Gut microbiome atlas model msp_0325: Propanoate metabolism
Organism: Ruminococcus sp. UNK.MGS-30 (metagenomic species pangenome msp_0325)
10 reactions.
The model file names no subsystems; reactions are grouped by the subsystem or pathway that their identifiers have in BiGG, VMH, KEGG or MetaCyc, so a group may be only a fragment of its pathway.

1. Propinol adenylate:CoA ligase (AMP-forming), EC 6.2.1.1, 6.2.1.17
   CoA + Propionyladenylate => AMP + Propionyl-CoA  (cytosol)

2. acetyl-CoA:phosphate acetyltransferase, EC 2.3.1.8
   Phosphate + H+ + Propionyl-CoA <=> CoA + Propionyl phosphate  (cytosol)

3. ATP:acetate phosphotransferase, EC 2.7.2.1, 2.7.2.15
   ADP + Propionyl phosphate => ATP + H+ + Propionate  (cytosol)

4. 2-Methylcitrate oxaloacetate-lyase, EC 2.3.3.5, 4.1.3.31
   H2O + Oxaloacetate + Propionyl-CoA => CoA + H+ + 2-Methylcitrate  (cytosol)

5. 2-Hydroxybutyrate:NAD+ oxidoreductase, EC 1.1.1.27
   NADH + H+ + 2-Oxobutyrate => NAD + 2-Hydroxybutyrate  (cytosol)

6. Glycerone-phosphate phospho-lyase, EC 4.2.3.3
   Glycerone-phosphate => Phosphate + H+ + 2-Oxopropanal  (cytosol)

7. Propanoate:CoA ligase (AMP-forming), EC 6.2.1.1, 6.2.1.17
   PPi + Propionyladenylate => ATP + H+ + Propionate  (cytosol)

8. Propane-1,2-diol:NAD+ oxidoreductase, EC 1.1.1.77
   NADH + H+ + L-Lactaldehyde => NAD + 1,2-Propanediol  (cytosol)

9. Propane-1,3-diol:NAD+ 1-oxidoreductase, EC 1.1.1.202
   NADH + H+ + Propanal => NAD + Optal  (cytosol)

10. Acetyl-CoA:formate C-acetyltransferase, EC 2.3.1.54
   CoA + 2-Oxobutyrate => Formate + Propionyl-CoA  (cytosol)